Pyruvate metabolism in Niastella koreensis (strain DSM 17620 / KACC 11465 / GR20-10)
Subsystem of Path2Models BMID000000140932, a genome-scale metabolic model of Niastella koreensis (strain DSM 17620 / KACC 11465 / GR20-10). It holds 40 reactions and 74 genes.
The model assigns no subsystems; reactions are grouped by the KEGG pathway of their KEGG reaction, so a group may be only a fragment of its pathway. Arrows are two-way because the pipeline did not curate directions.

reaction | equation | compartment | EC | gene rule | PMID
Acetyl-CoA:acetyl-CoA C-acetyltransferase | CoA + acetoacetyl-CoA(4-) ⇌ 2 acetyl-CoA(4-) | intracellular | 2.3.1.16, 2.3.1.9 | Niako_1583 | -
acetyl-CoA:enzyme N6-(dihydrolipoyl)lysine S-acetyltransferase | dihydrolipoylprotein + acetyl-CoA(4-) ⇌ CoA + [Dihydrolipoyllysine-residue acetyltransferase] S-acetyldihydrolipoyllysine | intracellular | 2.3.1.12 | Niako_2284 or Niako_5523 or Niako_1591 or Niako_2025 or Niako_2285 or Niako_2286 or Niako_4385 | -
R03270 | H(+) + [Dihydrolipoyllysine-residue acetyltransferase] S-acetyldihydrolipoyllysine + Thiamine diphosphate ⇌ 2-Hydroxyethyl-ThPP + Enzyme N6-(lipoyl)lysine | intracellular | 1.2.4.1 | Niako_1591 or Niako_2025 or Niako_2285 or Niako_2286 or Niako_2284 or Niako_4385 or Niako_5523 | -
pyruvate:thiamin diphosphate acetaldehydetransferase (decarboxylating) | H(+) + H(+) + pyruvate + Thiamine diphosphate ⇌ CO(2) + 2-Hydroxyethyl-ThPP | intracellular | 1.2.4.1, 2.2.1.6, 4.1.1.1 | Niako_1591 or Niako_2025 or Niako_2285 or Niako_2286 or Niako_0103 or Niako_0105 or Niako_4237 or Niako_2284 or Niako_4385 or Niako_5523 or MetaCyc_GHC3_186_MONOMER or MetaCyc_GHC3_1610_MONOMER or MetaCyc_GHC3_2047_MONOMER or MetaCyc_GHC3_2308_MONOMER or MetaCyc_GHC3_2309_MONOMER or MetaCyc_GHC3_6522_MONOMER | -
ATP:oxaloacetate carboxy-lyase (transphosphorylating;phosphoenolpyruvate-forming) | CO(2) + ADP + phosphoenolpyruvate ⇌ ATP + oxaloacetate | intracellular | 4.1.1.49 | Niako_5471 or Niako_0113 or MetaCyc_GHC3_115_MONOMER or MetaCyc_GHC3_5530_MONOMER | -
(S)-malate:NAD+ oxidoreductase | H(+) + NADH(2-) + oxaloacetate ⇌ NAD(+) + (S)-malate | intracellular | 1.1.1.299, 1.1.1.37, 1.1.1.38 | Niako_0304 | -
(S)-malate hydro-lyase (fumarate-forming) | H2O + fumarate(2-) ⇌ (S)-malate | intracellular | 4.2.1.2 | Niako_5629 or MetaCyc_GHC3_5690_MONOMER | -
(S)-Malate:NADP+ oxidoreductase(oxaloacetate-decarboxylating) | CO(2) + pyruvate + NADPH ⇌ NADP(+) + (S)-malate | intracellular | 1.1.1.38, 1.1.1.39, 1.1.1.40, 4.1.1.3 | Niako_0141 or MetaCyc_GHC3_307_MONOMER or MetaCyc_GHC3_5103_MONOMER | -
(S)-Malate:(acceptor) oxidoreductase | H(+) + FAD + (S)-malate ⇌ H(+) + FADH2 + oxaloacetate | intracellular | 1.1.5.4, 1.1.99.16 | Niako_1825 | -
Pyruvate:carbon-dioxide ligase (ADP-forming) | pyruvate + ATP + bicarbonate ⇌ H(+) + oxaloacetate + ADP + phosphate | intracellular | 6.4.1.1 | Niako_0573 or MetaCyc_GHC3_580_MONOMER | -
phosphate:oxaloacetate carboxy-lyase (adding phosphate;phosphoenolpyruvate-forming) | H(+) + oxaloacetate + phosphate ⇌ CO(2) + H2O + phosphoenolpyruvate | intracellular | 4.1.1.31 | Niako_0113 or Niako_5471 | -
(S)-malate:NAD+ oxidoreductase (decarboxylating) | NAD(+) + (S)-malate ⇌ NADH(2-) + CO(2) + pyruvate | intracellular | 1.1.1.38, 1.1.1.39, 1.1.1.40, 4.1.1.3 | Niako_0141 or MetaCyc_GHC3_307_MONOMER or MetaCyc_GHC3_5103_MONOMER | -
pyruvate:ferredoxin 2-oxidoreductase (CoA-acetylating) | H(+) + CO(2) + reduced ferredoxin + acetyl-CoA(4-) ⇌ CoA + oxidized ferredoxin + pyruvate | intracellular | 1.2.7.-, 1.2.7.1 | Niako_1591 or Niako_2025 or Niako_2284 or Niako_2285 or Niako_2286 or Niako_4385 or Niako_5523 or Niako_1259 or MetaCyc_GHC3_1277_MONOMER | -
ATP:pyruvate 2-O-phosphotransferase | pyruvate + ATP ⇌ H(+) + ADP + phosphoenolpyruvate | intracellular | 2.7.1.40 | Niako_0980 or Niako_2015 or Niako_1037 or Niako_1883 or Niako_3844 or MetaCyc_GHC3_995_MONOMER | -
ATP:pyruvate,water phosphotransferase | H2O + pyruvate + ATP ⇌ 2 H(+) + AMP + phosphoenolpyruvate + phosphate | intracellular | 2.7.9.2 | Niako_1037 or Niako_1883 or Niako_3844 or Niako_0980 or MetaCyc_GHC3_1052_MONOMER or MetaCyc_GHC3_1905_MONOMER or MetaCyc_GHC3_3879_MONOMER | -
NTP:pyruvate O2-phosphotransferase | pyruvate + ribonucleoside triphosphate ⇌ ribonucleoside diphosphate + phosphoenolpyruvate | intracellular | 2.7.1.40 | Niako_0980 or Niako_1037 or Niako_1883 or Niako_3844 | -
GTP:oxaloacetate carboxy-lyase (adding GTP;phosphoenolpyruvate-forming) | H(+) + oxaloacetate + GTP ⇌ CO(2) + GDP(2-) + phosphoenolpyruvate | intracellular | 4.1.1.32 | Niako_0113 or Niako_5471 or MetaCyc_GHC3_115_MONOMER or MetaCyc_GHC3_5530_MONOMER | -
ITP:oxaloacetate carboxy-lyase (adding ITP; phosphoenolpyruvate-forming) | H(+) + CO(2) + phosphoenolpyruvate + IDP ⇌ ITP(3-) + oxaloacetate | intracellular | 4.1.1.32, 4.1.1.49 | Niako_0113 or Niako_5471 | -
(S)-Lactate:oxaloacetate oxidoreductase | pyruvate + (S)-malate ⇌ (S)-lactate + oxaloacetate | intracellular | 1.1.99.7 | Niako_1677 | -
(S)-Lactate:ferricytochrome-c 2-oxidoreductase | 2 H(+) + pyruvate + 2 ferrocytochrome c ⇌ (S)-lactate + 2 ferricytochrome c | intracellular | 1.1.2.3 | Niako_1677 | -
(S)-Lactate:NAD+ oxidoreductase | H(+) + NADH(2-) + pyruvate ⇌ (S)-lactate + NAD(+) | intracellular | 1.1.1.27 | Niako_1677 or MetaCyc_GHC3_1697_MONOMER | -
(S)-lactaldehyde:NAD+ oxidoreductase | H2O + (S)-lactaldehyde + NAD(+) ⇌ 2 H(+) + NADH(2-) + (S)-lactate | intracellular | 1.2.1.-, 1.2.1.21, 1.2.1.22 | MetaCyc_GHC3_459_MONOMER | -
enzyme N6-(dihydrolipoyl)lysine:NAD+ oxidoreductase | H(+) + NADH(2-) + Enzyme N6-(lipoyl)lysine ⇌ dihydrolipoylprotein + NAD(+) | intracellular | 1.8.1.4 | Niako_4385 or Niako_4239 or Niako_4417 or Niako_5041 or Niako_5042 or Niako_6514 or Niako_6644 or Niako_0184 or Niako_6452 or Niako_1591 or Niako_2025 or Niako_2284 or Niako_2285 or Niako_2286 or Niako_5523 | -
(R)-Lactate:NAD+ oxidoreductase | H(+) + NADH(2-) + pyruvate ⇌ (R)-lactate + NAD(+) | intracellular | 1.1.1.28 | Niako_6417 or MetaCyc_GHC3_3541_MONOMER or MetaCyc_GHC3_6487_MONOMER or MetaCyc_GHC3_6873_MONOMER | -
Acetaldehyde:NAD+ oxidoreductase | H2O + acetaldehyde + NAD(+) ⇌ 2 H(+) + NADH(2-) + acetate | intracellular | 1.17.1.4, 1.2.1.18, 1.2.1.19, 1.2.1.21, 1.2.1.22, 1.2.1.24, 1.2.1.28, 1.2.1.3, 1.2.1.31, 1.2.1.32, 1.2.1.36, 1.2.1.39, 1.2.1.41, 1.2.1.46, 1.2.1.47, 1.2.1.48, 1.2.1.5, 1.2.1.69, 1.2.1.8, 1.5.1.12 | MetaCyc_GHC3_2599_MONOMER or MetaCyc_GHC3_2932_MONOMER or MetaCyc_GHC3_6682_MONOMER | -
ATP:acetate adenylyltransferase | H(+) + acetate + ATP ⇌ diphosphate(3-) + acetyl AMP | intracellular | 6.2.1.1 | Niako_2287 or Niako_6662 | -
acetyl adenylate:CoA acetyltransferase | H(+) + AMP + acetyl-CoA(4-) ⇌ CoA + acetyl AMP | intracellular | 6.2.1.1 | Niako_2287 or Niako_6662 | -
diphosphate:oxaloacetate carboxy-lyase (transphosphorylating;phosphoenolpyruvate-forming) | CO(2) + phosphoenolpyruvate + phosphate ⇌ diphosphate(3-) + oxaloacetate | intracellular | 4.1.1.38 | MetaCyc_GHC3_115_MONOMER or MetaCyc_GHC3_5530_MONOMER | -
oxaloacetate carboxy-lyase (pyruvate-forming) | H(+) + oxaloacetate ⇌ CO(2) + pyruvate | intracellular | 1.1.1.38, 1.1.1.40, 4.1.1.-, 4.1.1.3 | Niako_0573 | -
Acetyl-CoA:formate C-acetyltransferase | CoA + pyruvate ⇌ acetyl-CoA(4-) + formate | intracellular | 1.97.1.4, 2.3.1.54 | Niako_1591 or Niako_2025 or Niako_2284 or Niako_2285 or Niako_2286 or Niako_4385 or Niako_5523 | -
acetyl-CoA:3-methyl-2-oxobutanoate C-acetyltransferase (thioester-hydrolysing, carboxymethyl-forming) | H2O + acetyl-CoA(4-) + 3-methyl-2-oxobutanoate ⇌ H(+) + CoA + (2S)-2-isopropylmalate(2-) | intracellular | 2.3.3.13, 4.1.3.12 | Niako_0100 or MetaCyc_GHC3_102_MONOMER | -
Acetyl-CoA:carbon-dioxide ligase (ADP-forming) | H(+) + malonyl-CoA(5-) + ADP + phosphate ⇌ acetyl-CoA(4-) + ATP + bicarbonate | intracellular | 6.4.1.2 | Niako_0309 or Niako_0310 or Niako_0891 or Niako_4924 | -
Acetate:CoA ligase (ADP-forming) | CoA + acetate + ATP ⇌ acetyl-CoA(4-) + ADP + phosphate | intracellular | 6.2.1.13 | Niako_2287 or Niako_6662 | -
Acetyl-CoA hydrolase | H2O + acetyl-CoA(4-) ⇌ H(+) + CoA + acetate | intracellular | 3.1.2.1 | MetaCyc_GHC3_4286_MONOMER | -
Acetyl phosphate phosphohydrolase | H2O + acetyl phosphate(2-) ⇌ H(+) + acetate + phosphate | intracellular | 3.6.1.7 | Niako_4489 | -
ATP:acetate phosphotransferase | acetyl phosphate(2-) + ADP ⇌ acetate + ATP | intracellular | 2.7.2.1, 2.7.2.15 | MetaCyc_GHC3_2589_MONOMER | -
acetaldehyde:NAD+ oxidoreductase (CoA-acetylating) | H(+) + NADH(2-) + acetyl-CoA(4-) ⇌ CoA + acetaldehyde + NAD(+) | intracellular | 1.2.1.10 | MetaCyc_GHC3_2599_MONOMER or MetaCyc_GHC3_6682_MONOMER | -
acetyl-CoA:phosphate acetyltransferase | CoA + acetyl phosphate(2-) ⇌ acetyl-CoA(4-) + phosphate | intracellular | 2.3.1.8 | MetaCyc_GHC3_143_MONOMER | -
(S)-malate:NADP+ oxidoreductase | H(+) + oxaloacetate + NADPH ⇌ NADP(+) + (S)-malate | intracellular | 1.1.1.299, 1.1.1.82 | Niako_0304 or MetaCyc_GHC3_307_MONOMER or MetaCyc_GHC3_5103_MONOMER | -
Succinate:ubiquinone oxidoreductase | succinate(2-) + Ubiquinone ⇌ Ubiquinol + fumarate(2-) | intracellular | 1.3.5.1 | Niako_0892 or Niako_0893 or Niako_0894 | -

Genes: Niako_1591, Niako_2025, Niako_2285, Niako_2286, Niako_0103, Niako_0105, Niako_4237, Niako_2284, Niako_4385, Niako_5523, MetaCyc_GHC3_186_MONOMER, MetaCyc_GHC3_1610_MONOMER, MetaCyc_GHC3_2047_MONOMER, MetaCyc_GHC3_2308_MONOMER, MetaCyc_GHC3_2309_MONOMER, MetaCyc_GHC3_6522_MONOMER, Niako_0980, Niako_2015, Niako_1037, Niako_1883, Niako_3844, MetaCyc_GHC3_995_MONOMER, Niako_4239, Niako_4417, Niako_5041, Niako_5042, Niako_6514, Niako_6644, Niako_0184, Niako_6452, Niako_5471, Niako_0113, MetaCyc_GHC3_115_MONOMER, MetaCyc_GHC3_5530_MONOMER, Niako_5629, MetaCyc_GHC3_5690_MONOMER, Niako_0304, Niako_0573, MetaCyc_GHC3_580_MONOMER, Niako_1583, Niako_0100, MetaCyc_GHC3_102_MONOMER, MetaCyc_GHC3_1052_MONOMER, MetaCyc_GHC3_1905_MONOMER, MetaCyc_GHC3_3879_MONOMER, Niako_6417, MetaCyc_GHC3_3541_MONOMER, MetaCyc_GHC3_6487_MONOMER, MetaCyc_GHC3_6873_MONOMER, Niako_0141, MetaCyc_GHC3_307_MONOMER, MetaCyc_GHC3_5103_MONOMER, Niako_1825, Niako_1677, Niako_2287, Niako_6662, Niako_0309, Niako_0310, Niako_0891, Niako_4924, Niako_4489, MetaCyc_GHC3_1697_MONOMER, Niako_1259, MetaCyc_GHC3_1277_MONOMER, Niako_0892, Niako_0893, Niako_0894, MetaCyc_GHC3_4286_MONOMER, MetaCyc_GHC3_2599_MONOMER, MetaCyc_GHC3_2932_MONOMER, MetaCyc_GHC3_6682_MONOMER, MetaCyc_GHC3_459_MONOMER, MetaCyc_GHC3_2589_MONOMER, MetaCyc_GHC3_143_MONOMER